One subsystem of MALME_3M_Zielinski_2017_core (PhysiCelldFBA/dfba_sbml_models), a genome-scale metabolic model of Homo sapiens: 4 reactions and 2 genes.
The model file names no subsystems; reactions are grouped by the subsystem or pathway that their identifiers have in BiGG, VMH, KEGG or MetaCyc, so a group may be only a fragment of its pathway.

- H+ + NADH + O2 + Palmitoyl-CoA (n-C16:0CoA) → 2 H2O + Hexadecenoyl-CoA (n-C16:1CoA) + NAD+ in the cytosol. palmitoyl-CoA desaturase (n-C16:0CoA -> n-C16:1CoA), encoded by SCD.
- 3 H+ + Malonyl-CoA + 2 NADPH + Palmitoyl-CoA (n-C16:0CoA) → CO2 + CoA + H2O + 2 NADP+ + Stearoyl-CoA (n-C18:0CoA) in the cytosol. fatty-acyl-CoA synthase (n-C18:0CoA) (EC 2.3.1.86), encoded by FASN.
- H+ + NADH + O2 + Stearoyl-CoA (n-C18:0CoA) → 2 H2O + NAD+ + Octadecenoyl-CoA (n-C18:1CoA) in the cytosol. stearoyl-CoA desaturase (n-C18:0CoA -> n-C18:1CoA), encoded by SCD.
- Acetyl-CoA + 20 H+ + 7 Malonyl-CoA + 14 NADPH → 7 CO2 + 8 CoA + 6 H2O + Hexadecanoate (n-C16:0) + 14 NADP+ in the cytosol. b-ketoacyl synthetase (palmitate, n-C16:0) (EC 2.3.1.41, 2.3.1.85), encoded by FASN.

Genes: SCD, FASN

Subsystem: Fatty acid elongation